Pathway: RNA polymerase - Idiomarina sp. PL1-037
KEGG pathway idp03020
Organism: Idiomarina sp. PL1-037 (Prokaryotes > Bacteria > other Gammaproteobacteria > Idiomarina)
Genes are placed on KEGG's reference pathway by orthology. The organism may not use every step.
Class: Genetic Information Processing > Transcription

Genes
* rpoB (U0358_01850): (GenBank) DNA-directed RNA polymerase subunit beta [K03043; EC 2.7.7.6]
* rpoC (U0358_01855): (GenBank) DNA-directed RNA polymerase subunit beta' [K03046; EC 2.7.7.6]
* rpoA (U0358_09705): (GenBank) DNA-directed RNA polymerase subunit alpha [K03040; EC 2.7.7.6]
* rpoZ (U0358_12260): (GenBank) DNA-directed RNA polymerase subunit omega [K03060; EC 2.7.7.6]
